Pathway: Ribosome - Escherichia coli O145:H28 RM13516 (EHEC)
KEGG pathway ecoh03010
Organism: Escherichia coli O145:H28 RM13516 (EHEC) (Prokaryotes > Bacteria > Enterobacteria > Escherichia)
Genes are placed on KEGG's reference pathway by orthology. The organism may not use every step.
Class: Genetic Information Processing > Translation

Genes:
rpsT (ECRM13516_0021): SSU ribosomal protein S20p [K02968]
rpsB (ECRM13516_0178): SSU ribosomal protein S2p (SAe) [K02967]
rrsH (ECRM13516_0212): 16S ribosomal RNA [K01977]
rrlH (ECRM13516_0215): 23S ribosomal RNA [K01980]
rrfH (ECRM13516_0216): 5S ribosomal RNA [K01985]
ECRM13516_0274: LSU ribosomal protein L36p [K02919]
ECRM13516_0275: LSU ribosomal protein L31p [K02909]
rpsA (ECRM13516_0951): SSU ribosomal protein S1p [K02945]
ECRM13516_1189: LSU ribosomal protein L31p [K02909]
rpmF (ECRM13516_1338): LSU ribosomal protein L32p [K02911]
rplT (ECRM13516_2118): LSU ribosomal protein L20p [K02887]
rpmI (ECRM13516_2119): LSU ribosomal protein L35p [K02916]
rplY (ECRM13516_2890): LSU ribosomal protein L25p [K02897]
rrfG (ECRM13516_3271): 5S ribosomal RNA [K01985]
rrlG (ECRM13516_3272): 23S ribosomal RNA [K01980]
rrsG (ECRM13516_3274): 16S ribosomal RNA [K01977]
rplS (ECRM13516_3288): LSU ribosomal protein L19p [K02884]
rpsP (ECRM13516_3291): SSU ribosomal protein S16p [K02959]
rpsU (ECRM13516_3827): SSU ribosomal protein S21p [K02970]
rpsO (ECRM13516_3928): SSU ribosomal protein S15p (S13e) [K02956]
rpmA (ECRM13516_3948): LSU ribosomal protein L27p [K02899]
rplU (ECRM13516_3949): LSU ribosomal protein L21p [K02888]
rpsI (ECRM13516_3987): SSU ribosomal protein S9p (S16e) [K02996]
rplM (ECRM13516_3988): LSU ribosomal protein L13p (L13Ae) [K02871]
rrfF (ECRM13516_4029): 5S ribosomal RNA [K01985]
rrfD (ECRM13516_4031): 5S ribosomal RNA [K01985]
rrlD (ECRM13516_4032): 23S ribosomal RNA [K01980]
ECRM13516_4035: 16S ribosomal RNA [K01977]
rplQ (ECRM13516_4051): LSU ribosomal protein L17p [K02879]
rpsD (ECRM13516_4053): SSU ribosomal protein S4p (S9e) [K02986]
rpsK (ECRM13516_4054): SSU ribosomal protein S11p (S14e) [K02948]
rpsM (ECRM13516_4055): SSU ribosomal protein S13p (S18e) [K02952]
rpmJ (ECRM13516_4056): LSU ribosomal protein L36p [K02919]
rplO (ECRM13516_4058): LSU ribosomal protein L15p (L27Ae) [K02876]
rpmD (ECRM13516_4059): LSU ribosomal protein L30p (L7e) [K02907]
rpsE (ECRM13516_4060): SSU ribosomal protein S5p (S2e) [K02988]
rplR (ECRM13516_4061): LSU ribosomal protein L18p (L5e) [K02881]
rplF (ECRM13516_4062): LSU ribosomal protein L6p (L9e) [K02933]
rpsH (ECRM13516_4063): SSU ribosomal protein S8p (S15Ae) [K02994]
rpsN (ECRM13516_4064): SSU ribosomal protein S14p (S29e) / SSU ribosomal protein S14p (S29e), zinc-independent [K02954]
rplE (ECRM13516_4065): LSU ribosomal protein L5p (L11e) [K02931]
rplX (ECRM13516_4066): LSU ribosomal protein L24p (L26e) [K02895]
rplN (ECRM13516_4067): LSU ribosomal protein L14p (L23e) [K02874]
rpsQ (ECRM13516_4068): SSU ribosomal protein S17p (S11e) [K02961]
rpmC (ECRM13516_4069): LSU ribosomal protein L29p (L35e) [K02904]
rplP (ECRM13516_4070): LSU ribosomal protein L16p (L10e) [K02878]
rpsC (ECRM13516_4071): SSU ribosomal protein S3p (S3e) [K02982]
rplV (ECRM13516_4072): LSU ribosomal protein L22p (L17e) [K02890]
rpsS (ECRM13516_4073): SSU ribosomal protein S19p (S15e) [K02965]
rplB (ECRM13516_4074): LSU ribosomal protein L2p (L8e) [K02886]
rplW (ECRM13516_4075): LSU ribosomal protein L23p (L23Ae) [K02892]
rplD (ECRM13516_4076): LSU ribosomal protein L4p (L1e) [K02926]
rplC (ECRM13516_4077): LSU ribosomal protein L3p (L3e) [K02906]
rpsJ (ECRM13516_4078): SSU ribosomal protein S10p (S20e) [K02946]
rpsG (ECRM13516_4084): SSU ribosomal protein S7p (S5e) [K02992]
rpsL (ECRM13516_4085): SSU ribosomal protein S12p (S23e) [K02950]
rpmG (ECRM13516_4423): LSU ribosomal protein L33p [K02913]
rpmB (ECRM13516_4424): LSU ribosomal protein L28p [K02902]
rpmH (ECRM13516_4553): LSU ribosomal protein L34p [K02914]
rrsC (ECRM13516_4603): 16S ribosomal RNA [K01977]
rrlC (ECRM13516_4605): 23S ribosomal RNA [K01980]
rrfC (ECRM13516_4606): 5S ribosomal RNA [K01985]
rrsA (ECRM13516_4702): 16S ribosomal RNA [K01977]
rrlA (ECRM13516_4704): 23S ribosomal RNA [K01980]
rrfA (ECRM13516_4705): 5S ribosomal RNA [K01985]
rpmE (ECRM13516_4789): LSU ribosomal protein L31p [K02909]
rrsB (ECRM13516_4824): 16S ribosomal RNA [K01977]
rrlB (ECRM13516_4826): 23S ribosomal RNA [K01980]
rrfB (ECRM13516_4827): 5S ribosomal RNA [K01985]
rplK (ECRM13516_4839): LSU ribosomal protein L11p (L12e) [K02867]
rplA (ECRM13516_4840): LSU ribosomal protein L1p (L10Ae) [K02863]
rplJ (ECRM13516_4841): LSU ribosomal protein L10p (P0) [K02864]
rplL (ECRM13516_4842): LSU ribosomal protein L7/L12 (P1/P2) [K02935]
rrsE (ECRM13516_4866): 16S ribosomal RNA [K01977]
rrlE (ECRM13516_4869): 23S ribosomal RNA [K01980]
rrfE (ECRM13516_4870): 5S ribosomal RNA [K01985]
rplI (ECRM13516_5144): LSU ribosomal protein L9p [K02939]
rpsR (ECRM13516_5145): SSU ribosomal protein S18p [K02963]
rpsF (ECRM13516_5147): SSU ribosomal protein S6p [K02990]
